Organism: Escherichia coli O157:H7 str. TW14359
Category: Metabolite Pathway / Metabolic
Propagated by homology from SMP0002055

Summary:
This pathway demonstrate the biosynthesis of thiazole moiety in E.coli K-12 strain and Salmonella enterica serovar Typhimurium. L-Tyrosine is generated from tyrosine biosynthesis. With S-Adenosylmethionine and NADPH, L-Tyrosine can be catalyzed into four different small molecules: 4-methylcatechol, dehydroglycine, 5'-deoxyadenosine and L-methionine as well as NADP by dehydroglycine synthase (encoded by thiH gene). Meanwhile, 1-deoxyxylulose-5-phosphate synthase (encoded by dxs gene) catalyzes pyruvic acid and D-Glyceraldehyde 3-phosphate into 1-Deoxy-D-xylulose 5-phosphate. The final reaction of the pathway is facilitated by thiazole synthase (encoded by thiG and thiH), which require a thiocarboxy-[ThiS-Protein], 1-deoxy-D-xylulose 5-phosphate and 2-iminoacetate to form 2-((2R,5Z)-2-Carboxy-4-methylthiazol-5(2H)-ylidene)ethyl phosphate for Thiamin Diphosphate Biosynthesis, as well as a ThiS sulfur-carrier protein and water.

References:
PMID 8432721, PMID 8265357, PMID 9278503, PMID 9482846, PMID 16738553

Pathway: Thiazole Biosynthesis I (SMP0485885)